BOM_ss5_draft (dr-richard-barker/Myco_tissue_RNAseq): Pantothenate and CoA biosynthesis
Organism: an organism or community that the file does not name
8 reactions and 8 genes.
The model file names no subsystems; reactions are grouped by the subsystem or pathway that their identifiers have in BiGG, VMH, KEGG or MetaCyc, so a group may be only a fragment of its pathway.

reaction | equation | compartment | EC | gene rule | PMID
pyruvate:pyruvate acetaldehydetransferase (decarboxylating) | 2 Pyruvate + H+ → CO2 + ALCTT | cytosol | 2.2.1.6 | KAN1671820.1 or KAN1681097.1 or KAN1682721.1 or KAN1688457.1 | -
2,3-Dihydroxy-3-methylbutanoate:NADP+ oxidoreductase (isomerizing) | NADPH + H+ + ALCTT ⇌ 2,3-Dihydroxy-isovalerate + NADP | cytosol | 1.1.1.86 | KAN1685684.1 | -
ATP:pantothenate 4'-phosphotransferase | Pantetheine + ATP ⇌ Phosphopantetheine + ADP + H+ | cytosol | 2.7.1.33, 2.7.1.34 | KAN1675385.1 | -
ATP:pantetheine-4'-phosphate adenylyltransferase | ATP + Phosphopantetheine → Dephospho-CoA + PPi | cytosol | 2.7.7.3 | KAN1671456.1 | -
ATP:pantothenate 4'-phosphotransferase | N-Pantothenoylcysteine + ATP ⇌ ADP + H+ + (R)-4'-Phosphopantothenoyl-L-cysteine | cytosol | 2.7.1.33 | KAN1675385.1 | -
ATP:pantothenate 4'-phosphotransferase | ATP + PAN ⇌ ADP + H+ + 4-phosphopantothenate | cytosol | 2.7.1.33 | KAN1675385.1 | -
(R)-4'-Phosphopantothenate:L-cysteine ligase | 4-phosphopantothenate + CTP + L-Cysteine → PPi + CMP + 2 H+ + (R)-4'-Phosphopantothenoyl-L-cysteine | cytosol | 6.3.2.5 | KAN1683060.1 | -
(R)-4'-Phosphopantothenate:L-cysteine ligase | ATP + L-Cysteine + 4-phosphopantothenate → PPi + AMP + 2 H+ + (R)-4'-Phosphopantothenoyl-L-cysteine | cytosol | 6.3.2.5, 6.3.2.51 | KAN1683060.1 | -

Genes: KAN1671820.1, KAN1681097.1, KAN1682721.1, KAN1688457.1, KAN1675385.1, KAN1671456.1, KAN1685684.1, KAN1683060.1